AGORA2 Streptococcus pneumoniae GA40563: Plant polysaccharide degradation
Organism: Streptococcus pneumoniae GA40563
8 reactions and 2 genes.

reaction | equation | compartment | EC | gene rule | PMID
GALS3: a-galactosidase (melibiose) | Water + Melibiose → D-Galactose + D-glucose | cytosol | 3.2.1.22 | CN30_RS13895 or CN30_RS12400 | -
STYSGH: a-galactosidase (stachyose) | Water + Stachyose ⇌ D-Galactose + Raffinose | cytosol | 3.2.1.22 | CN30_RS13895 or CN30_RS12400 | -
RAFGH: Raffinose galactohydrolase | Water + Raffinose → D-Galactose + Sucrose | cytosol | 3.2.1.22 | CN30_RS12400 or CN30_RS13895 | -
SUCR: sucrose hydrolyzing enzyme | Water + Sucrose → D-Fructose + D-glucose | cytosol | 3.2.1.26 | - | -
INULINASE: Inulin degradation by beta-2->1-fructanase | 29 Water + Chicory inulin → 29 D-Fructose + D-glucose | cytosol | - | - | -
KESTOASEe: Beta-2-1 fructan degradation, extracellular | 2 Water + Kestose (2 fru, 1 glc inulin-type fructo-oligosaccharide) → 2 D-Fructose + D-glucose | extracellular space | 3.2.1.65 | - | -
KESTOPTASEe: Beta-2-1 fructan degradation, extracellular | 4 Water + Kestopentaose (4 fru, 1 glc inulin-type fructo-oligosaccharide) → 4 D-Fructose + D-glucose | extracellular space | 3.2.1.65 | - | -
KESTOTTRASEe: Beta-2-1 fructan degradation, extracellular | 3 Water + Kestotetraose (3 fru, 1 glc inulin-type fructo-oligosaccharide) → 3 D-Fructose + D-glucose | extracellular space | 3.2.1.65 | - | -

Genes: CN30_RS13895, CN30_RS12400